AGORA2 Escherichia coli DEC10F: Glycerophospholipid metabolism (part 2 of 2)
Organism: Escherichia coli DEC10F
205 reactions and 76 genes.

105. isotetradecanoyl-1-acylglycerol-3-phosphate O-acyltransferase (ACOAAGPATI14), EC 2.3.1.51
   1-isotetradecanoyl-sn-glycerol 3-phosphate (12-methyl-tridecanoyl, iso-C14) + fa1coa,Iso-C14:0 CoA Isotetradecanoyl-CoA → CoA + H+ + 1,2-diisotetradecanoyl-sn-glycerol 3-phosphate (12-methyl-tridecanoyl, iso-C14)  (cytosol)
   Genes: BD14_RS07060 or WP_000965712.1

106. isotetradecanoyl-phosphatidate cytidylyltransferase (DASYNI14), EC 2.7.7.41
   CTP + H+ + 1,2-diisotetradecanoyl-sn-glycerol 3-phosphate (12-methyl-tridecanoyl, iso-C14) → CDP-1,2-diisotetradecanoylglycerol (12-methyl-tridecanoyl, iso-C14) + Diphosphate  (cytosol)
   Genes: WP_000922446.1 or BD14_RS16595 or BD14_RS24530

107. isotetradecanoyl-CDPdiacylglycerolsn-glycerol-3-phosphate 3-phosphatidyltransferase (PGSAI14), EC 2.7.8.5
   CDP-1,2-diisotetradecanoylglycerol (12-methyl-tridecanoyl, iso-C14) + Glycerol 3-phosphate → CMP + H+ + Phosphatidylglycerophosphate (12-methyltridecanoyl, iso-C14)  (cytosol)
   Genes: BD14_RS13625 or WP_001160187.1 or BD14_RS16600

108. isotetradecanoyl-Phosphatidylglycerophosphate phosphohydrolase (PGPPI14), EC 3.1.3.27
   H2O + Phosphatidylglycerophosphate (12-methyltridecanoyl, iso-C14) → Phosphatidylglycerol (12-methyltridecanoyl, iso-C14) + phosphate  (cytosol)
   Genes: (BD14_RS23025 or WP_000154044.1) or (BD14_RS17075 or WP_001256538.1)

109. isotetradecanoyl-CDPdiacylglycerol-serine O-phosphatidyltransferase (PSSAI14), EC 2.7.8.8
   CDP-1,2-diisotetradecanoylglycerol (12-methyl-tridecanoyl, iso-C14) + L-serine → CMP + H+ + Phosphatidylserine (12-methyl-tridecanoyl, iso-C14)  (cytosol)
   Genes: BD14_RS09725

110. isotetradecanoyl-phosphatidylserine decarboxylase (PSDI14), EC 4.1.1.65
   H+ + Phosphatidylserine (12-methyl-tridecanoyl, iso-C14) → CO2 + Phosphatidylethanolamine (12-methyl-tridecanoyl, iso-C14)  (cytosol)
   Genes: BD14_RS26430

111. isopentadecanoyl-glycerol-3-phosphate O-acyltransferase (G3PATI15), EC 2.3.1.15
   Glycerol 3-phosphate + H+ + fa3coa,Iso-C15:0 CoA Isopentadecanoyl-CoA → 1-isopentadecanoyl-sn-glycerol 3-phosphate (13-methyl-tetradecanoyl, iso-C15) + CoA  (cytosol)
   Genes: WP_001272796.1 or (BD14_RS06875 and BD14_RS18325)

112. isopentadecanoyl-1-acylglycerol-3-phosphate O-acyltransferase (ACOAAGPATI15), EC 2.3.1.51
   1-isopentadecanoyl-sn-glycerol 3-phosphate (13-methyl-tetradecanoyl, iso-C15) + fa3coa,Iso-C15:0 CoA Isopentadecanoyl-CoA → CoA + H+ + 1,2-diisopentadecanoyl-sn-glycerol 3-phosphate (13-methyl-tetradecanoyl, iso-C15)  (cytosol)
   Genes: BD14_RS07060 or WP_000965712.1

113. isopentadecanoyl-phosphatidate cytidylyltransferase (DASYNI15), EC 2.7.7.41
   CTP + H+ + 1,2-diisopentadecanoyl-sn-glycerol 3-phosphate (13-methyl-tetradecanoyl, iso-C15) → CDP-1,2-diisopentadecanoylglycerol (13-methyl-tetradecanoyl, iso-C15) + Diphosphate  (cytosol)
   Genes: BD14_RS24530 or WP_000922446.1 or BD14_RS16595

114. isopentadecanoyl-CDPdiacylglycerolsn-glycerol-3-phosphate 3-phosphatidyltransferase (PGSAI15), EC 2.7.8.5
   CDP-1,2-diisopentadecanoylglycerol (13-methyl-tetradecanoyl, iso-C15) + Glycerol 3-phosphate → CMP + H+ + Phosphatidylglycerophosphate (13-methyltetradecanoyl, iso-C15)  (cytosol)
   Genes: WP_001160187.1 or BD14_RS16600 or BD14_RS13625

115. isopentadecanoyl-Phosphatidylglycerophosphate phosphohydrolase (PGPPI15), EC 3.1.3.27
   H2O + Phosphatidylglycerophosphate (13-methyltetradecanoyl, iso-C15) → Phosphatidylglycerol (13-methyltetradecanoyl, iso-C15) + phosphate  (cytosol)
   Genes: (WP_000154044.1 or BD14_RS23025) or (WP_001256538.1 or BD14_RS17075)

116. isopentadecanoyl-CDPdiacylglycerol-serine O-phosphatidyltransferase (PSSAI15), EC 2.7.8.8
   CDP-1,2-diisopentadecanoylglycerol (13-methyl-tetradecanoyl, iso-C15) + L-serine → CMP + H+ + Phosphatidylserine (13-methyl-tetradecanoyl, iso-C15)  (cytosol)
   Genes: BD14_RS09725

117. isopentadecanoyl-phosphatidylserine decarboxylase (PSDI15), EC 4.1.1.65
   H+ + Phosphatidylserine (13-methyl-tetradecanoyl, iso-C15) → CO2 + Phosphatidylethanolamine (13-methyl-tetradecanoyl, iso-C15)  (cytosol)
   Genes: BD14_RS26430

118. isohexadecanoyl-glycerol-3-phosphate O-acyltransferase (G3PATI16), EC 2.3.1.15
   Glycerol 3-phosphate + H+ + fa6coa,Iso-C16:0 CoA Isohexadecanoyl-CoA → 1-isohexadecanoyl-sn-glycerol 3-phosphate (14-methyl-pentadecanoyl, iso-C16) + CoA  (cytosol)
   Genes: WP_001272796.1 or (BD14_RS06875 and BD14_RS18325)

119. isohexadecanoyl-1-acylglycerol-3-phosphate O-acyltransferase (ACOAAGPATI16), EC 2.3.1.51
   1-isohexadecanoyl-sn-glycerol 3-phosphate (14-methyl-pentadecanoyl, iso-C16) + fa6coa,Iso-C16:0 CoA Isohexadecanoyl-CoA → CoA + H+ + 1,2-diisohexadecanoyl-sn-glycerol 3-phosphate (14-methyl-pentadecanoyl, iso-C16)  (cytosol)
   Genes: BD14_RS07060 or WP_000965712.1

120. isohexadecanoyl-phosphatidate cytidylyltransferase (DASYNI16), EC 2.7.7.41
   CTP + H+ + 1,2-diisohexadecanoyl-sn-glycerol 3-phosphate (14-methyl-pentadecanoyl, iso-C16) → CDP-1,2-diisohexadecanoylglycerol (14-methyl-pentadecanoyl, iso-C16) + Diphosphate  (cytosol)
   Genes: WP_000922446.1 or BD14_RS16595 or BD14_RS24530

121. isohexadecanoyl-CDPdiacylglycerolsn-glycerol-3-phosphate 3-phosphatidyltransferase (PGSAI16), EC 2.7.8.5
   CDP-1,2-diisohexadecanoylglycerol (14-methyl-pentadecanoyl, iso-C16) + Glycerol 3-phosphate → CMP + H+ + Phosphatidylglycerophosphate (14-methylpentadecanoyl, iso-C16)  (cytosol)
   Genes: BD14_RS13625 or WP_001160187.1 or BD14_RS16600

122. isohexadecanoyl-Phosphatidylglycerophosphate phosphohydrolase (PGPPI16), EC 3.1.3.27
   H2O + Phosphatidylglycerophosphate (14-methylpentadecanoyl, iso-C16) → Phosphatidylglycerol (14-methylpentadecanoyl, iso-C16) + phosphate  (cytosol)
   Genes: (BD14_RS23025 or WP_000154044.1) or (WP_001256538.1 or BD14_RS17075)

123. isohexadecanoyl-CDPdiacylglycerol-serine O-phosphatidyltransferase (PSSAI16), EC 2.7.8.8
   CDP-1,2-diisohexadecanoylglycerol (14-methyl-pentadecanoyl, iso-C16) + L-serine → CMP + H+ + Phosphatidylserine (14-methyl-pentadecanoyl, iso-C16)  (cytosol)
   Genes: BD14_RS09725

124. isohexadecanoyl-phosphatidylserine decarboxylase (PSDI16), EC 4.1.1.65
   H+ + Phosphatidylserine (14-methyl-pentadecanoyl, iso-C16) → CO2 + Phosphatidylethanolamine (14-methyl-pentadecanoyl, iso-C16)  (cytosol)
   Genes: BD14_RS26430

125. isoheptadecanoyl-glycerol-3-phosphate O-acyltransferase (G3PATI17), EC 2.3.1.15
   Glycerol 3-phosphate + fa11coa, Iso-C17:0 CoA Isoheptadecanoyl-CoA → 1-isoheptadecanoyl-sn-glycerol 3-phosphate (15-methyl-hexadecanoyl, iso-C17) + CoA  (cytosol)
   Genes: WP_001272796.1 or (BD14_RS06875 and BD14_RS18325)

126. isoheptadecanoyl-1-acylglycerol-3-phosphate O-acyltransferase (ACOAAGPATI17), EC 2.3.1.51
   1-isoheptadecanoyl-sn-glycerol 3-phosphate (15-methyl-hexadecanoyl, iso-C17) + fa11coa, Iso-C17:0 CoA Isoheptadecanoyl-CoA → CoA + 1,2-diisoheptadecanoyl-sn-glycerol 3-phosphate (15-methyl-hexadecanoyl, iso-C17)  (cytosol)
   Genes: BD14_RS07060 or WP_000965712.1

127. isoheptadecanoyl-phosphatidate cytidylyltransferase (DASYNI17), EC 2.7.7.41
   CTP + H+ + 1,2-diisoheptadecanoyl-sn-glycerol 3-phosphate (15-methyl-hexadecanoyl, iso-C17) → CDP-1,2-diisoheptadecanoylglycerol (15-methyl-hexadecanoyl, iso-C17) + Diphosphate  (cytosol)
   Genes: BD14_RS24530 or BD14_RS16595 or WP_000922446.1

128. isoheptadecanoyl-CDPdiacylglycerolsn-glycerol-3-phosphate 3-phosphatidyltransferase (PGSAI17), EC 2.7.8.5
   CDP-1,2-diisoheptadecanoylglycerol (15-methyl-hexadecanoyl, iso-C17) + Glycerol 3-phosphate → CMP + H+ + Phosphatidylglycerophosphate (15-methyl-hexadecanoyl, iso-C17)  (cytosol)
   Genes: BD14_RS13625 or WP_001160187.1 or BD14_RS16600

129. isoheptadecanoyl-Phosphatidylglycerophosphate phosphohydrolase (PGPPI17), EC 3.1.3.27
   H2O + Phosphatidylglycerophosphate (15-methyl-hexadecanoyl, iso-C17) → Phosphatidylglycerol (15-methyl-hexadecanoyl, iso-C17) + phosphate  (cytosol)
   Genes: (WP_000154044.1 or BD14_RS23025) or (WP_001256538.1 or BD14_RS17075)

130. isoheptadecanoyl-CDPdiacylglycerol-serine O-phosphatidyltransferase (PSSAI17), EC 2.7.8.8
   CDP-1,2-diisoheptadecanoylglycerol (15-methyl-hexadecanoyl, iso-C17) + L-serine → CMP + H+ + Phosphatidylserine (15-methyl-hexadecanoyl, iso-C17)  (cytosol)
   Genes: BD14_RS09725

131. isoheptadecanoyl-phosphatidylserine decarboxylase (PSDI17), EC 4.1.1.65
   H+ + Phosphatidylserine (15-methyl-hexadecanoyl, iso-C17) → CO2 + Phosphatidylethanolamine (15-methyl-hexadecanoyl, iso-C17)  (cytosol)
   Genes: BD14_RS26430

132. glycerol-3-phosphate cytidylyltransferase (G3PCT), EC 2.7.7.39
   CTP + Glycerol 3-phosphate + H+ → CDPglycerol + Diphosphate  (cytosol)
   Genes: WP_000859525.1 or BD14_RS24060

133. Glycerol-3-Phosphate Dehydrogenase (NAD) (G3PD1), EC 1.1.1.94
   Glycerol 3-phosphate + NAD+ ⇌ Dihydroxyacetone phosphate + H+ + NADH  (cytosol)
   Genes: BD14_RS02760 or BD14_RS02760

134. Alkaline Phosphatase (ALKP), EC 3.1.3.1
   Dihydroxyacetone phosphate + H2O → glycerone + phosphate  (cytosol)
   Genes: (WP_001342331.1 or WP_001180891.1 or BD14_RS23190) or WP_000985541.1

135. Acyl-CoA:glycerone-phosphate O-acyltransferase (GPOAT)
   Acyl coenzyme A + Dihydroxyacetone phosphate ⇌ 1-acylglycerone 3-phosphate(2-) + CoA + H+  (cytosol)
   Genes: WP_001122789.1 or BD14_RS02065

136. glycerol-3-phosphate dehydrogenase (NADP) (G3PD2), EC 1.1.1.94
   Glycerol 3-phosphate + NADP+ → Dihydroxyacetone phosphate + H+ + NADPH  (cytosol)
   Genes: BD14_RS02760 or BD14_RS02760

137. glycerol-3-phosphate dehydrogenase (ubiquinone-8) (G3PD5), EC 1.1.99.5
   Glycerol 3-phosphate + Ubiquinone-8 → Dihydroxyacetone phosphate + Ubiquinol-8  (cytosol)
   Genes: WP_000448139.1

138. glycerol-3-phosphate dehydrogenase (menaquinone-8) (G3PD6), EC 1.1.99.5
   Glycerol 3-phosphate + Menaquinone 8 → Dihydroxyacetone phosphate + Menaquinol 8  (cytosol)
   Genes: BD14_RS05035 or ((WP_000857257.1 or BD14_RS11375) and (BD14_RS11370 or WP_001209954.1))

139. glycerol-3-phosphate dehydrogenase (demethylmenaquinone-8) (G3PD7), EC 1.1.99.5
   2-Demethylmenaquinone 8 + Glycerol 3-phosphate → 2-Demethylmenaquinol 8 + Dihydroxyacetone phosphate  (cytosol)
   Genes: BD14_RS05035 or ((BD14_RS11375 or WP_000857257.1) and (BD14_RS11370 or WP_001209954.1))

140. glycerol 3 phosphate dehydrogenase FAD irreversible (G3PD8i)
   FAD + Glycerol 3-phosphate → Dihydroxyacetone phosphate + FADH2  (cytosol)
   Genes: (WP_001209954.1 or BD14_RS11370) or BD14_RS05035 or (BD14_RS11375 or WP_000857257.1) or WP_000448139.1

141. Glycerol:NADP+ Oxidoreductase (r0245), EC 1.1.1.72
   Glycerol + NADP+ ⇌ D-Glyceraldehyde + H+ + NADPH  (cytosol)
   Genes: WP_001058807.1

142. Phosphatidylserine syntase (n-C14:0) (PSSA140), EC 2.7.8.8
   CDP-1,2-ditetradecanoylglycerol + L-serine → CMP + H+ + phosphatidylserine (ditetradecanoyl, n-C14:0)  (cytosol)
   Genes: BD14_RS09725

143. Phosphatidylserine decarboxylase (n-C14:0) (PSD140), EC 4.1.1.65
   H+ + phosphatidylserine (ditetradecanoyl, n-C14:0) → CO2 + phosphatidylethanolamine (ditetradecanoyl, n-C14:0)  (cytosol)
   Genes: BD14_RS26430

144. N-Acyl-L-amino-acid amidohydrolase (ALAAH)
   N-Acyl-L-amino acid + H2O ⇌ R total + H+ + L-2-Amino acid  (cytosol)
   Genes: WP_001277801.1

145. 6-carboxyhexanoate-CoA ligase (CHCOAL), EC 6.2.1.14
   ATP + CoA + Pimelate → AMP + Pimeloyl-CoA + Diphosphate  (cytosol)

146. diacylglycerol kinase (n-C12:0) (DAGK120), EC 2.7.1.107
   1,2-Diacyl-sn-glycerol (didodecanoyl, n-C12:0) + ATP → ADP + H+ + 1,2-didodecanoyl-sn-glycerol 3-phosphate  (cytosol)
   Genes: WP_000024297.1 or BD14_RS01865 or WP_000002907.1 or BD14_RS19135

147. diacylglycerol kinase (n-C14:0) (DAGK140), EC 2.7.1.107
   1,2-Diacyl-sn-glycerol (ditetradecanoyl, n-C14:0) + ATP → ADP + H+ + 1,2-ditetradecanoyl-sn-glycerol 3-phosphate  (cytosol)
   Genes: BD14_RS01865 or WP_000024297.1 or BD14_RS19135 or WP_000002907.1

148. diacylglycerol kinase (n-C14:1) (DAGK141), EC 2.7.1.107
   1,2-Diacyl-sn-glycerol (ditetradec-7-enoyl, n-C14:1) + ATP → ADP + H+ + 1,2-ditetradec-7-enoyl-sn-glycerol 3-phosphate  (cytosol)
   Genes: BD14_RS19135 or WP_000002907.1 or BD14_RS01865 or WP_000024297.1

149. diacylglycerol kinase (n-C16:0) (DAGK160), EC 2.7.1.107
   1,2-Diacyl-sn-glycerol (dihexadecanoyl, n-C16:0) + ATP → ADP + H+ + 1,2-dihexadecanoyl-sn-glycerol 3-phosphate  (cytosol)
   Genes: BD14_RS01865 or WP_000024297.1 or BD14_RS19135 or WP_000002907.1

150. diacylglycerol kinase (n-C16:1) (DAGK161), EC 2.7.1.107
   1,2-Diacyl-sn-glycerol (dihexadec-9-enoyl, n-C16:1) + ATP → ADP + H+ + 1,2-dihexadec-9-enoyl-sn-glycerol 3-phosphate  (cytosol)
   Genes: WP_000002907.1 or BD14_RS19135 or WP_000024297.1 or BD14_RS01865

151. diacylglycerol kinase (n-C18:0) (DAGK180), EC 2.7.1.107
   1,2-Diacyl-sn-glycerol (dioctadecanoyl, n-C18:0) + ATP → ADP + H+ + 1,2-dioctadecanoyl-sn-glycerol 3-phosphate  (cytosol)
   Genes: WP_000002907.1 or BD14_RS19135 or WP_000024297.1 or BD14_RS01865

152. diacylglycerol kinase (n-C18:1) (DAGK181), EC 2.7.1.107
   1,2-Diacyl-sn-glycerol (dioctadec-11-enoyl, n-C18:1) + ATP → ADP + H+ + 1,2-dioctadec-11-enoyl-sn-glycerol 3-phosphate  (cytosol)
   Genes: BD14_RS19135 or WP_000002907.1 or BD14_RS01865 or WP_000024297.1

153. Ethanolamine-Phosphate Cytidylyltransferase (EPCTX), EC 2.7.7.14
   (2-Aminoethyl)phosphonate + CTP + H+ → CMP-2-aminoethylphosphonate + Diphosphate  (cytosol)
   Genes: BD14_RS21210

154. Glycerophosphodiester Phosphodiesterase (Glycerophosphocholine) (GPDDA1), EC 3.1.4.2, 3.1.4.46
   sn-Glycero-3-phosphocholine + H2O → Choline + Glycerol 3-phosphate + H+  (cytosol)
   Genes: (BD14_RS04930 or WP_000779084.1 or WP_000073591.1) or BD14_RS11385

155. Choline dehydrogenase (NADP) (CHOLDH)
   Choline + NADP+ ⇌ betaine aldehyde + H+ + NADPH  (cytosol)
   Genes: WP_001345322.1 or BD14_RS22520 or WP_001345756.1 or BD14_RS02660 or BD14_RS23440 or BD14_RS25945 or WP_000737339.1

156. Phosphatidylcholine:Sterol O-Acyltransferase (HMR_0634), EC 2.3.1.43
   cholesterol + Phosphatidylcholine → lysophosphatidylcholine + cholesterol ester  (cytosol)
   Genes: BD14_RS20355 or WP_000118840.1 or WP_000524974.1

157. Lysolecithin 2,3-acylmutase (LPCHOL23AM)
   2-Acyl-Sn-Glycero-3-Phosphocholine ⇌ lysophosphatidylcholine  (cytosol)
   Genes: WP_000071134.1 or BD14_RS06215

158. anteisoheptadecanoyl-Diacylglycerol kinase (IAHDGK), EC 2.7.1.107
   1,2-Dianteisoheptadecanoyl-sn-glycerol + ATP → ADP + H+ + 1,2-dianteisoheptadecanoyl-sn-glycerol 3-phosphate (14-methyl-hexadecanoyl, anteiso-C17)  (cytosol)
   Genes: WP_000024297.1 or BD14_RS01865 or WP_000002907.1 or BD14_RS19135

159. anteisopentadecanoyl-Diacylglycerol kinase (IAPDGK), EC 2.7.1.107
   1,2-Dianteisopentadecanoyl-sn-glycerol + ATP → ADP + H+ + 1,2-dianteisopentadecanoyl-sn-glycerol 3-phosphate (12-methyl-tetradecanoyl, anteiso-C15)  (cytosol)
   Genes: WP_000002907.1 or BD14_RS19135 or WP_000024297.1 or BD14_RS01865

160. isoheptadecanoyl-Diacylglycerol kinase (IHDGK), EC 2.7.1.107
   1,2-Diisoheptadecanoyl-sn-glycerol + ATP → ADP + H+ + 1,2-diisoheptadecanoyl-sn-glycerol 3-phosphate (15-methyl-hexadecanoyl, iso-C17)  (cytosol)
   Genes: WP_000002907.1 or BD14_RS19135 or WP_000024297.1 or BD14_RS01865

161. isohexadecanoyl-Diacylglycerol kinase (IHXDGK), EC 2.7.1.107
   1,2-Diisohexadecanoyl-sn-glycerol + ATP → ADP + H+ + 1,2-diisohexadecanoyl-sn-glycerol 3-phosphate (14-methyl-pentadecanoyl, iso-C16)  (cytosol)
   Genes: WP_000002907.1 or BD14_RS19135 or WP_000024297.1 or BD14_RS01865

162. isopentadecanoyl-Diacylglycerol kinase (IPDGK), EC 2.7.1.107
   1,2-Diisopentadecanoyl-sn-glycerol + ATP → ADP + H+ + 1,2-diisopentadecanoyl-sn-glycerol 3-phosphate (13-methyl-tetradecanoyl, iso-C15)  (cytosol)
   Genes: BD14_RS01865 or WP_000024297.1 or BD14_RS19135 or WP_000002907.1

163. isotetradecanoyl-Diacylglycerol kinase (ITDGK), EC 2.7.1.107
   1,2-Diisotetradecanoyl-sn-glycerol + ATP → ADP + H+ + 1,2-diisotetradecanoyl-sn-glycerol 3-phosphate (12-methyl-tridecanoyl, iso-C14)  (cytosol)
   Genes: BD14_RS19135 or WP_000002907.1 or BD14_RS01865 or WP_000024297.1

164. Lysophospholipase L1 (2-acylglycerophosphoethanolamine, n-C12:0) (LPLIPAL1E120), EC 3.1.1.5
   1-Acyl-sn-glycero-3-phosphoethanolamine (n-C12:0) + H2O → laurate + sn-Glycero-3-phosphoethanolamine + H+  (cytosol)
   Genes: WP_000487654.1 or BD14_RS03835

165. Glycerophosphodiester phosphodiesterase (Glycerophosphoethanolamine) (GPDDA2), EC 3.1.4.46
   sn-Glycero-3-phosphoethanolamine + H2O → Ethanolamine + Glycerol 3-phosphate + H+  (cytosol)
   Genes: (WP_000779084.1 or WP_000073591.1 or BD14_RS04930) or BD14_RS11385

166. Lysophospholipase L1 (2-acylglycerophosphoethanolamine, n-C14:0) (LPLIPAL1E140), EC 3.1.1.5
   1-Acyl-sn-glycero-3-phosphoethanolamine (n-C14:0) + H2O → sn-Glycero-3-phosphoethanolamine + H+ + tetradecanoate (n-C14:0)  (cytosol)
   Genes: WP_000487654.1 or BD14_RS03835

167. Lysophospholipase L1 (2-acylglycerophosphoethanolamine, n-C14:1) (LPLIPAL1E141), EC 3.1.1.5
   1-Acyl-sn-glycero-3-phosphoethanolamine (n-C14:1) + H2O → sn-Glycero-3-phosphoethanolamine + H+ + tetradecenoate (n-C14:1)  (cytosol)
   Genes: BD14_RS03835 or WP_000487654.1

168. Lysophospholipase L1 (2-acylglycerophosphoethanolamine, n-C16:0) (LPLIPAL1E160), EC 3.1.1.5
   1-Acyl-sn-glycero-3-phosphoethanolamine (n-C16:0) + H2O → sn-Glycero-3-phosphoethanolamine + H+ + Hexadecanoate (n-C16:0)  (cytosol)
   Genes: WP_000487654.1 or BD14_RS03835

169. Lysophospholipase L1 (2-acylglycerophosphoethanolamine, n-C16:1) (LPLIPAL1E161), EC 3.1.1.5
   1-Acyl-sn-glycero-3-phosphoethanolamine (n-C16:1) + H2O → sn-Glycero-3-phosphoethanolamine + H+ + Hexadecenoate (n-C16:1)  (cytosol)
   Genes: WP_000487654.1 or BD14_RS03835

170. Lysophospholipase L1 (2-acylglycerophosphoethanolamine, n-C18:0) (LPLIPAL1E180), EC 3.1.1.5
   1-Acyl-sn-glycero-3-phosphoethanolamine (n-C18:0) + H2O → sn-Glycero-3-phosphoethanolamine + H+ + octadecanoate (n-C18:0)  (cytosol)
   Genes: WP_000487654.1 or BD14_RS03835

171. Lysophospholipase L1 (2-acylglycerophosphoethanolamine, n-C18:1) (LPLIPAL1E181), EC 3.1.1.5
   1-Acyl-sn-glycero-3-phosphoethanolamine (n-C18:1) + H2O → sn-Glycero-3-phosphoethanolamine + H+ + octadecenoate (n-C18:1)  (cytosol)
   Genes: WP_000487654.1 or BD14_RS03835

172. Lysophospholipase L1 (2-acylglycerophosphoglycerol, n-C12:0) (LPLIPAL1G120), EC 3.1.1.5
   1-Acyl-sn-glycero-3-phosphoglycerol (n-C12:0) + H2O → laurate + Glycerophosphoglycerol + H+  (cytosol)
   Genes: WP_000487654.1 or BD14_RS03835

173. Glycerophosphodiester phosphodiesterase (Glycerophosphoglycerol) (GPDDA4), EC 3.1.4.46
   Glycerophosphoglycerol + H2O → Glycerol 3-phosphate + Glycerol + H+  (cytosol)
   Genes: (BD14_RS04930 or WP_000073591.1 or WP_000779084.1) or BD14_RS11385

174. Lysophospholipase L1 (2-acylglycerophosphoglycerol, n-C14:0) (LPLIPAL1G140), EC 3.1.1.5
   1-Acyl-sn-glycero-3-phosphoglycerol (n-C14:0) + H2O → Glycerophosphoglycerol + H+ + tetradecanoate (n-C14:0)  (cytosol)
   Genes: BD14_RS03835 or WP_000487654.1

175. Lysophospholipase L1 (2-acylglycerophosphoglycerol, n-C14:1) (LPLIPAL1G141), EC 3.1.1.5
   1-Acyl-sn-glycero-3-phosphoglycerol (n-C14:1) + H2O → Glycerophosphoglycerol + H+ + tetradecenoate (n-C14:1)  (cytosol)
   Genes: BD14_RS03835 or WP_000487654.1

176. Lysophospholipase L1 (2-acylglycerophosphoglycerol, n-C16:0) (LPLIPAL1G160), EC 3.1.1.5
   1-Acyl-sn-glycero-3-phosphoglycerol (n-C16:0) + H2O → Glycerophosphoglycerol + H+ + Hexadecanoate (n-C16:0)  (cytosol)
   Genes: BD14_RS03835 or WP_000487654.1

177. Lysophospholipase L1 (2-acylglycerophosphoglycerol, n-C16:1) (LPLIPAL1G161), EC 3.1.1.5
   1-Acyl-sn-glycero-3-phosphoglycerol (n-C16:1) + H2O → Glycerophosphoglycerol + H+ + Hexadecenoate (n-C16:1)  (cytosol)
   Genes: BD14_RS03835 or WP_000487654.1

178. Lysophospholipase L1 (2-acylglycerophosphoglycerol, n-C18:0) (LPLIPAL1G180), EC 3.1.1.5
   1-Acyl-sn-glycero-3-phosphoglycerol (n-C18:0) + H2O → Glycerophosphoglycerol + H+ + octadecanoate (n-C18:0)  (cytosol)
   Genes: WP_000487654.1 or BD14_RS03835

179. Lysophospholipase L1 (2-acylglycerophosphoglycerol, n-C18:1) (LPLIPAL1G181), EC 3.1.1.5
   1-Acyl-sn-glycero-3-phosphoglycerol (n-C18:1) + H2O → Glycerophosphoglycerol + H+ + octadecenoate (n-C18:1)  (cytosol)
   Genes: BD14_RS03835 or WP_000487654.1

180. Lysophospholipase L2 (2-acylglycerophosphotidate, n-C12:0) (LPLIPAL2A120), EC 3.1.1.5
   2-dodecanoyl-sn-glycerol 3-phosphate + H2O → laurate + Glycerol 3-phosphate + 2 H+  (cytosol)
   Genes: BD14_RS03835 or WP_000487654.1

181. Lysophospholipase L2 (2-acylglycerophosphotidate, n-C14:0) (LPLIPAL2A140), EC 3.1.1.5
   2-tetradecanoyl-sn-glycerol 3-phosphate + H2O → Glycerol 3-phosphate + 2 H+ + tetradecanoate (n-C14:0)  (cytosol)
   Genes: BD14_RS03835 or WP_000487654.1

182. Lysophospholipase L2 (2-acylglycerophosphotidate, n-C14:1) (LPLIPAL2A141), EC 3.1.1.5
   2-tetradec-7-enoyl-sn-glycerol 3-phosphate + H2O → Glycerol 3-phosphate + 2 H+ + tetradecenoate (n-C14:1)  (cytosol)
   Genes: WP_000487654.1 or BD14_RS03835

183. Lysophospholipase L2 (2-acylglycerophosphotidate, n-C16:0) (LPLIPAL2A160), EC 3.1.1.5
   2-hexadecanoyl-sn-glycerol 3-phosphate + H2O → Glycerol 3-phosphate + 2 H+ + Hexadecanoate (n-C16:0)  (cytosol)
   Genes: BD14_RS03835 or WP_000487654.1

184. Lysophospholipase L2 (2-acylglycerophosphotidate, n-C16:1) (LPLIPAL2A161), EC 3.1.1.5
   2-hexadec-9-enoyl-sn-glycerol 3-phosphate + H2O → Glycerol 3-phosphate + 2 H+ + Hexadecenoate (n-C16:1)  (cytosol)
   Genes: WP_000487654.1 or BD14_RS03835

185. Lysophospholipase L2 (2-acylglycerophosphotidate, n-C18:0) (LPLIPAL2A180), EC 3.1.1.5
   2-octadecanoyl-sn-glycerol 3-phosphate + H2O → Glycerol 3-phosphate + 2 H+ + octadecanoate (n-C18:0)  (cytosol)
   Genes: BD14_RS03835 or WP_000487654.1

186. Lysophospholipase L2 (2-acylglycerophosphotidate, n-C18:1) (LPLIPAL2A181), EC 3.1.1.5
   2-octadec-11-enoyl-sn-glycerol 3-phosphate + H2O → Glycerol 3-phosphate + 2 H+ + octadecenoate (n-C18:1)  (cytosol)
   Genes: WP_000487654.1 or BD14_RS03835

187. Lysophospholipase L2 (2-acylglycerophosphoethanolamine, n-C12:0) (LPLIPAL2E120), EC 3.1.1.5
   2-Acyl-sn-glycero-3-phosphoethanolamine (n-C12:0) + H2O → laurate + sn-Glycero-3-phosphoethanolamine + H+  (cytosol)
   Genes: BD14_RS03835 or WP_000487654.1

188. Lysophospholipase L2 (2-acylglycerophosphoethanolamine, n-C14:0) (LPLIPAL2E140), EC 3.1.1.5
   2-Acyl-sn-glycero-3-phosphoethanolamine (n-C14:0) + H2O → sn-Glycero-3-phosphoethanolamine + H+ + tetradecanoate (n-C14:0)  (cytosol)
   Genes: WP_000487654.1 or BD14_RS03835

189. Lysophospholipase L2 (2-acylglycerophosphoethanolamine, n-C14:1) (LPLIPAL2E141), EC 3.1.1.5
   2-Acyl-sn-glycero-3-phosphoethanolamine (n-C14:1) + H2O → sn-Glycero-3-phosphoethanolamine + H+ + tetradecenoate (n-C14:1)  (cytosol)
   Genes: BD14_RS03835 or WP_000487654.1

190. Lysophospholipase L2 (2-acylglycerophosphoethanolamine, n-C16:0) (LPLIPAL2E160), EC 3.1.1.5
   2-Acyl-sn-glycero-3-phosphoethanolamine (n-C16:0) + H2O → sn-Glycero-3-phosphoethanolamine + H+ + Hexadecanoate (n-C16:0)  (cytosol)
   Genes: BD14_RS03835 or WP_000487654.1

191. Lysophospholipase L2 (2-acylglycerophosphoethanolamine, n-C16:1) (LPLIPAL2E161), EC 3.1.1.5
   2-Acyl-sn-glycero-3-phosphoethanolamine (n-C16:1) + H2O → sn-Glycero-3-phosphoethanolamine + H+ + Hexadecenoate (n-C16:1)  (cytosol)
   Genes: WP_000487654.1 or BD14_RS03835

192. Lysophospholipase L2 (2-acylglycerophosphoethanolamine, n-C18:0) (LPLIPAL2E180), EC 3.1.1.5
   2-Acyl-sn-glycero-3-phosphoethanolamine (n-C18:0) + H2O → sn-Glycero-3-phosphoethanolamine + H+ + octadecanoate (n-C18:0)  (cytosol)
   Genes: WP_000487654.1 or BD14_RS03835

193. Lysophospholipase L2 (2-acylglycerophosphoethanolamine, n-C18:1) (LPLIPAL2E181), EC 3.1.1.5
   2-Acyl-sn-glycero-3-phosphoethanolamine (n-C18:1) + H2O → sn-Glycero-3-phosphoethanolamine + H+ + octadecenoate (n-C18:1)  (cytosol)
   Genes: BD14_RS03835 or WP_000487654.1

194. Lysophospholipase L2 (2-acylglycerophosphoglycerol, n-C12:0) (LPLIPAL2G120), EC 3.1.1.5
   2-Acyl-sn-glycero-3-phosphoglycerol (n-C12:0) + H2O → laurate + Glycerophosphoglycerol + H+  (cytosol)
   Genes: BD14_RS03835 or WP_000487654.1

195. Lysophospholipase L2 (2-acylglycerophosphoglycerol, n-C14:0) (LPLIPAL2G140), EC 3.1.1.5
   2-Acyl-sn-glycero-3-phosphoglycerol (n-C14:0) + H2O → Glycerophosphoglycerol + H+ + tetradecanoate (n-C14:0)  (cytosol)
   Genes: WP_000487654.1 or BD14_RS03835

196. Lysophospholipase L2 (2-acylglycerophosphoglycerol, n-C14:1) (LPLIPAL2G141), EC 3.1.1.5
   2-Acyl-sn-glycero-3-phosphoglycerol (n-C14:1) + H2O → Glycerophosphoglycerol + H+ + tetradecenoate (n-C14:1)  (cytosol)
   Genes: WP_000487654.1 or BD14_RS03835

197. Lysophospholipase L2 (2-acylglycerophosphoglycerol, n-C16:0) (LPLIPAL2G160), EC 3.1.1.5
   2-Acyl-sn-glycero-3-phosphoglycerol (n-C16:0) + H2O → Glycerophosphoglycerol + H+ + Hexadecanoate (n-C16:0)  (cytosol)
   Genes: BD14_RS03835 or WP_000487654.1

198. Lysophospholipase L2 (2-acylglycerophosphoglycerol, n-C16:1) (LPLIPAL2G161), EC 3.1.1.5
   2-Acyl-sn-glycero-3-phosphoglycerol (n-C16:1) + H2O → Glycerophosphoglycerol + H+ + Hexadecenoate (n-C16:1)  (cytosol)
   Genes: WP_000487654.1 or BD14_RS03835

199. Lysophospholipase L2 (2-acylglycerophosphoglycerol, n-C18:0) (LPLIPAL2G180), EC 3.1.1.5
   2-Acyl-sn-glycero-3-phosphoglycerol (n-C18:0) + H2O → Glycerophosphoglycerol + H+ + octadecanoate (n-C18:0)  (cytosol)
   Genes: BD14_RS03835 or WP_000487654.1

200. Lysophospholipase L2 (2-acylglycerophosphoglycerol, n-C18:1) (LPLIPAL2G181), EC 3.1.1.5
   2-Acyl-sn-glycero-3-phosphoglycerol (n-C18:1) + H2O → Glycerophosphoglycerol + H+ + octadecenoate (n-C18:1)  (cytosol)
   Genes: WP_000487654.1 or BD14_RS03835

201. Serine-phosphoethanolamine ethanolaminephosphohydrolase (SERPEAPH)
   H2O + Serine phosphoethanolamine ⇌ O-phosphonatoethanaminium(1-) + H+ + L-serine  (cytosol)
   Genes: BD14_RS07010

202. Phosphoethanolamine Cytidyltransferase (PETHCT), EC 2.7.7.14
   CTP + O-phosphonatoethanaminium(1-) + H+ → CDP-ethanolamine(1-) + Diphosphate  (cytosol)
   Genes: BD14_RS21210

203. Alkyl Acylglycerol Phosphoethanolamine Transferase (AGLPET)
   1-alkyl 2-acylglycerol + CDP-ethanolamine(1-) + H+ → 1-alkyl 2-acylglycerol 3-phosphoethanolamine + CMP + H2O  (cytosol)
   Genes: BD14_RS24950 or WP_000964126.1

204. S-Adenosyl-L-Methionine:Ethanolamine-Phosphate N-Methyltransferase (r0480), EC 2.1.1.103
   S-Adenosyl-L-methionine + O-phosphonatoethanaminium(1-) ⇌ N-methylethanolaminium phosphate(1-) + S-Adenosyl-L-homocysteine + H+  (cytosol)
   Genes: WP_000139035.1

205. CTP:N-methylethanolamine-phosphate cytidylyltransferase (MEAPCT)
   N-methylethanolaminium phosphate(1-) + CTP + H+ ⇌ CDP-N-methylethanolamine + Diphosphate  (cytosol)
   Genes: BD14_RS09055 or WP_000246138.1